Riboflavin metabolism in an organism or community that the file does not name
Subsystem of SRR9206191.asm1 (Gibbons-Lab/2021_microbiome_course_data), a genome-scale metabolic model of an organism or community that the file does not name. It holds 3 reactions and 4 genes.
The model file names no subsystems; reactions are grouped by the subsystem or pathway that their identifiers have in BiGG, VMH, KEGG or MetaCyc, so a group may be only a fragment of its pathway.

reaction | equation | compartment | EC | gene rule | PMID
ACP1_FMN: Acid phosphatase (FMN) | FMN C17H19N4O9P + H2O → Phosphate + Riboflavin C17H20N4O6 | cytosol | 3.1.3.102, 3.1.3.2 | k141_18_7 or k141_44_13 | -
GTPCII: GTP cyclohydrolase II | GTP + 3 H2O → 2 5 Diamino 6 hydroxy 4 5 phosphoribosylamino pyrimidine + Formate + 2 H+ + Diphosphate | cytosol | - | k141_52_10 | -
DHPPDA: Diaminohydroxyphosphoribosylaminopyrimidine deaminase | 2 5 Diamino 6 hydroxy 4 5 phosphoribosylamino pyrimidine + H2O + H+ → 5-Amino-6-(5'-phosphoribosylamino)uracil + Ammonium | cytosol | - | k141_104_24 | -